iCHO3K_cho_generic (LewisLabUCSD/iCHO3K): METHIONINE METABOLISM
Organism: an organism or community that the file does not name
4 reactions and 5 genes.

1. Acireductone dioxygenase (ARD1), EC 1.13.11.53
   o2 + 1,2-dihydroxy-5-(methylthio)pent-1-en-3-one <=> formate + carbon monoxide + 3-methylthiopropionate  (cytosol)
   Genes: 100754671

2. 2,3-diketo-5-methylthio-1-phosphopentane degradation reaction 2 (DKMPPD2)
   h2o + o2 + 2,3-diketo-5-methylthio-1-phosphopentane => 2 proton + formate + phosphate + 3-(Methylthio)propionic acid + carbon monoxide  (cytosol)
   Genes: 100765075

3. GAUGE-R00648
   proton + h2o + o2 + l-methionine <=> ammonium + hydrogen peroxide + 4-methylthio-2-oxobutanoate  (cytosol)
   Genes: 100753207 or 100755812 or 100773063

4. L-Amino-Acid Oxidase (METOX), EC 1.4.3.2
   h2o + o2 + l-methionine => ammonium + hydrogen peroxide + 2-keto-4-methylthiobutyrate  (cytosol)
   Genes: 100773063

Genes: 100754671, 100765075, 100753207, 100755812, 100773063